Unassigned in Alcaligenes faecalis subsp. faecalis NBRC 13111
Subsystem of AGORA 1.03 Alcaligenes faecalis subsp. faecalis NBRC 13111, a genome-scale metabolic model of Alcaligenes faecalis subsp. faecalis NBRC 13111. It holds 5 reactions and 5 genes.

- ATP + H+ + propionate => Propinol adenylate + Diphosphate in the cytosol. Propanoate:CoA ligase (AMP-forming) irreversible, encoded by g.239717.CDS.1343 or g.239717.CDS.1990.
- Propinol adenylate + CoA <=> AMP + H+ + Propanoyl-CoA in the cytosol. Propinol Adenylate:Coa Ligase (AMP-Forming) Ec:6.2.1.17 Ec:6.2.1.1, encoded by g.239717.CDS.1990 or g.239717.CDS.1343.
- ATP + D-glycerate => 3-Phospho-D-glycerate + ADP + H+ in the cytosol. ATP:(R)-Glycerate 3-Phosphotransferase Ec:2.7.1.31, encoded by g.239717.CDS.1511 or g.239717.CDS.2224.
- Isocitrate + NADP+ <=> oxalatosuccinate(3-) + H+ + NADPH in the cytosol. Isocitrate:NADP+ Oxidoreductase (Decarboxylating) Ec:1.1.1.42, encoded by g.239717.CDS.3452.
- oxalatosuccinate(3-) + H+ => 2-Oxoglutarate + CO2 in the cytosol. Oxalosuccinate:NADP+ Oxidoreductase (Decarboxylating) Ec:1.1.1.42, encoded by g.239717.CDS.3452.